blankName (QuantitativeBiology/ai-hackathon-humangem): Omega-3 fatty acid metabolism
Organism: Homo sapiens
74 reactions and 52 genes.

reaction | equation | compartment | EC | gene rule | PMID
MAR02472 | H+ + linolenoyl-CoA + NADPH + O2 -> (6Z,9Z,12Z,15Z)-octadecatetraenoyl-CoA + 2 H2O + NADP+ | cytosol | 1.14.19.- | FADS2 or FADS1 or FADS3 | -
MAR02475 | (6Z,9Z,12Z,15Z)-octadecatetraenoyl-CoA + H+ + malonyl-CoA -> 3-keto-eicosa-8,11,14,17-all-cis-tetraenoyl-CoA + CO2 + CoA | cytosol | 2.3.1.199 | ELOVL5 or ELOVL1 or ELOVL4 or ELOVL3 or ELOVL7 or ELOVL6 or ELOVL2 | 10970790, 10970790
MAR02478 | 3-keto-eicosa-8,11,14,17-all-cis-tetraenoyl-CoA + H+ + NADPH -> 3(S)-hydroxy-all-cis-8,11,14,17-eicosatetraenoyl-CoA + NADP+ | cytosol | 1.1.1.330 | HSD17B12 | 10970790, 10970790
MAR02480 | 3(S)-hydroxy-all-cis-8,11,14,17-eicosatetraenoyl-CoA -> eicosa-(2E,8Z,11Z,14Z,17Z)-pentaenoyl-CoA + H2O | cytosol | 4.2.1.134 | HACD3 or HIGD2A or HACD1 or HACD4 or HACD2 | 10970790, 10970790
MAR02482 | eicosa-(2E,8Z,11Z,14Z,17Z)-pentaenoyl-CoA + H+ + NADPH -> (8Z,11Z,14Z,17Z)-eicosatetraenoyl-CoA + NADP+ | cytosol | 1.3.1.93 | TECR or TECRL | 10970790, 10970790
MAR02484 | (8Z,11Z,14Z,17Z)-eicosatetraenoyl-CoA + H+ + NADPH + O2 -> (5Z,8Z,11Z,14Z,17Z)-eicosapentaenoyl-CoA + 2 H2O + NADP+ | cytosol | 1.14.19.- | FADS2 or FADS1 or FADS3 | -
MAR02486 | (5Z,8Z,11Z,14Z,17Z)-eicosapentaenoyl-CoA + H+ + malonyl-CoA -> 3-oxo-docosa-7,10,13,16,19-all-cis-pentaenoyl-CoA + CO2 + CoA | cytosol | 2.3.1.199 | ELOVL5 or ELOVL1 or ELOVL4 or ELOVL3 or ELOVL7 or ELOVL6 or ELOVL2 | 10970790, 10970790
MAR02489 | 3-oxo-docosa-7,10,13,16,19-all-cis-pentaenoyl-CoA + H+ + NADPH -> 3(S)-hydroxy-docosa-7,10,13,16,19-all-cis-pentaenoyl-CoA + NADP+ | cytosol | 1.1.1.330 | HSD17B12 | 10970790, 10970790
MAR02491 | 3(S)-hydroxy-docosa-7,10,13,16,19-all-cis-pentaenoyl-CoA -> 2-trans-7,10,13,16,19-all-cis-docosahexaenoyl-CoA + H2O | cytosol | 4.2.1.134 | HACD3 or HIGD2A or HACD1 or HACD4 or HACD2 | 10970790, 10970790
MAR02493 | 2-trans-7,10,13,16,19-all-cis-docosahexaenoyl-CoA + H+ + NADPH -> (7Z,10Z,13Z,16Z,19Z)-docosapentaenoyl-CoA + NADP+ | cytosol | 1.3.1.93 | TECR or TECRL | 10970790, 10970790
MAR02495 | (7Z,10Z,13Z,16Z,19Z)-docosapentaenoyl-CoA + H+ + NADPH + O2 -> (4Z,7Z,10Z,13Z,16Z,19Z)-docosahexaenoyl-CoA + 2 H2O + NADP+ | cytosol | - | - | -
MAR02497 | (7Z,10Z,13Z,16Z,19Z)-docosapentaenoyl-CoA + H+ + malonyl-CoA -> CO2 + CoA + 3-oxo-all-cis-6,9,12,15,18-tetracosapentaenoyl-CoA | cytosol | 2.3.1.199 | ELOVL5 or ELOVL1 or ELOVL4 or ELOVL3 or ELOVL7 or ELOVL6 or ELOVL2 | 10970790, 10970790
MAR02499 | H+ + NADPH + 3-oxo-all-cis-6,9,12,15,18-tetracosapentaenoyl-CoA -> 3(S)-hydroxy-tetracosa-9,12,15,18,21-all-cis-pentaenoyl-CoA + NADP+ | cytosol | 1.1.1.330 | HSD17B12 | 10970790, 10970790
MAR02501 | 3(S)-hydroxy-tetracosa-9,12,15,18,21-all-cis-pentaenoyl-CoA -> 2-trans-9,12,15,18,21-all-cis-tetracosahexaenoyl-CoA + H2O | cytosol | 4.2.1.134 | HACD3 or HIGD2A or HACD1 or HACD4 or HACD2 | 10970790, 10970790
MAR02503 | 2-trans-9,12,15,18,21-all-cis-tetracosahexaenoyl-CoA + H+ + NADPH -> (9Z,12Z,15Z,18Z,21Z)-tetracosapentaenoyl-CoA + NADP+ | cytosol | 1.3.1.93 | TECR or TECRL | 10970790, 10970790
MAR02505 | (9Z,12Z,15Z,18Z,21Z)-tetracosapentaenoyl-CoA + H+ + NADH + O2 -> (6Z,9Z,12Z,15Z,18Z,21Z)-tetracosahexaenoyl-CoA + 2 H2O + NAD+ | cytosol | 1.14.19.3 | FADS2 or FADS1 or FADS3 | -
MAR02515 | (8Z,11Z,14Z,17Z)-eicosatetraenoyl-CoA + H+ + malonyl-CoA -> 3-oxo-docosa-10,13,16,19-all-cis-tetraenoyl-CoA + CO2 + CoA | cytosol | 2.3.1.199 | ELOVL5 or ELOVL1 or ELOVL4 or ELOVL3 or ELOVL7 or ELOVL6 or ELOVL2 | 10970790, 10970790
MAR02516 | 3-oxo-docosa-10,13,16,19-all-cis-tetraenoyl-CoA + H+ + NADPH -> 3(S)-hydroxy-docosa-10,13,16,19-all-cis-tetraenoyl-CoA + NADP+ | cytosol | 1.1.1.330 | HSD17B12 | 10970790, 10970790
MAR02518 | 3(S)-hydroxy-docosa-10,13,16,19-all-cis-tetraenoyl-CoA -> H2O + trans,cis,cis,cis,cis-2,10,13,16,19-docosapentaenoyl-CoA | cytosol | 4.2.1.134 | HACD3 or HIGD2A or HACD1 or HACD4 or HACD2 | 10970790, 10970790
MAR02520 | H+ + NADPH + trans,cis,cis,cis,cis-2,10,13,16,19-docosapentaenoyl-CoA -> 10,13,16,19-docosatetraenoyl-CoA + NADP+ | cytosol | 1.3.1.93 | TECR or TECRL | 10970790, 10970790
MAR02522 | 10,13,16,19-docosatetraenoyl-CoA + H+ + malonyl-CoA -> 3-oxo-tetracosa-12,15,18,21-all-cis-tetraenoyl-CoA + CO2 + CoA | cytosol | 2.3.1.199 | ELOVL5 or ELOVL1 or ELOVL4 or ELOVL3 or ELOVL7 or ELOVL6 or ELOVL2 | 10970790, 10970790
MAR02524 | 3-oxo-tetracosa-12,15,18,21-all-cis-tetraenoyl-CoA + H+ + NADPH -> 3(S)-hydroxy-tetracosa-12,15,18,21-all-cis-tetraenoyl-CoA + NADP+ | cytosol | 1.1.1.330 | HSD17B12 | 10970790, 10970790
MAR02526 | 3(S)-hydroxy-tetracosa-12,15,18,21-all-cis-tetraenoyl-CoA -> H2O + trans,cis,cis,cis,cis-2,12,15,18,21-tetracosapentaenoyl-CoA | cytosol | 4.2.1.134 | HACD3 or HIGD2A or HACD1 or HACD4 or HACD2 | 10970790, 10970790
MAR02528 | H+ + NADPH + trans,cis,cis,cis,cis-2,12,15,18,21-tetracosapentaenoyl-CoA -> 12,15,18,21-tetracosatetraenoyl-CoA + NADP+ | cytosol | 1.3.1.93 | TECR or TECRL | 10970790, 10970790
MAR02510 | (6Z,9Z,12Z,15Z,18Z,21Z)-tetracosahexaenoyl-CoA + FAD -> delta2-THA-CoA + FADH2 | peroxisome | 1.3.3.6 | ACOX3 or ACOX1 | 11734209, 11734209
MAR02511 | delta2-THA-CoA + H2O -> 3-hydroxy-THA-CoA | peroxisome | 4.2.1.17 | HADHA and EHHADH and ECI1 and ECI2 | 11734209, 11734209
MAR02512 | 3-hydroxy-THA-CoA + NAD+ -> 3-keto-THA-CoA + H+ + NADH | peroxisome | 1.1.1.35, 1.1.1.211 | ACAA1 and EHHADH and HSD17B4 | 11734209, 11734209
MAR02513: (4Z,7Z,10Z,13Z,16Z,19Z)-docosahexaenoyl-CoA:acetyl-CoA C-acyltransferase | 3-keto-THA-CoA + CoA -> (4Z,7Z,10Z,13Z,16Z,19Z)-docosahexaenoyl-CoA + acetyl-CoA | peroxisome | 2.3.1.16 | ACAA1 and MYO5B | 11734209, 11734209
MAR02530 | H+ + linolenoyl-CoA + malonyl-CoA -> 3-oxoeicosa-cis,cis,cis-11,14,17-trienoyl-CoA + CO2 + CoA | cytosol | 2.3.1.199 | ELOVL5 or ELOVL1 or ELOVL4 or ELOVL3 or ELOVL7 or ELOVL6 or ELOVL2 | 10970790, 10970790
MAR02533 | 3-oxoeicosa-cis,cis,cis-11,14,17-trienoyl-CoA + H+ + NADPH -> (3S)-hydroxy-eicosa-cis,cis,cis-11,14,17-trienoyl-CoA + NADP+ | cytosol | 1.1.1.330 | HSD17B12 | 10970790, 10970790
MAR02535 | (3S)-hydroxy-eicosa-cis,cis,cis-11,14,17-trienoyl-CoA -> H2O + trans,cis,cis,cis-2,11,14,17-eicosatetraenoyl-CoA | cytosol | 4.2.1.134 | HACD3 or HIGD2A or HACD1 or HACD4 or HACD2 | 10970790, 10970790
MAR02537 | H+ + NADPH + trans,cis,cis,cis-2,11,14,17-eicosatetraenoyl-CoA -> (11Z,14Z,17Z)-eicosatrienoyl-CoA + NADP+ | cytosol | 1.3.1.93 | TECR or TECRL | 10970790, 10970790
MAR02540 | (11Z,14Z,17Z)-eicosatrienoyl-CoA + H+ + malonyl-CoA -> 3-oxo-docosa-13,16,19-all-cis-trienoyl-CoA + CO2 + CoA | cytosol | 2.3.1.199 | ELOVL5 or ELOVL1 or ELOVL4 or ELOVL3 or ELOVL7 or ELOVL6 or ELOVL2 | 10970790, 10970790
MAR02541 | 3-oxo-docosa-13,16,19-all-cis-trienoyl-CoA + H+ + NADPH -> 3(S)-hydroxy-docosa-13,16,19-all-cis-trienoyl-CoA + NADP+ | cytosol | 1.1.1.330 | HSD17B12 | 10970790, 10970790
MAR02542 | 3(S)-hydroxy-docosa-13,16,19-all-cis-trienoyl-CoA -> H2O + trans,cis,cis,cis-2,13,16,19-docosatetraenoyl-CoA | cytosol | 4.2.1.134 | HACD3 or HIGD2A or HACD1 or HACD4 or HACD2 | 10970790, 10970790
MAR02543 | H+ + NADPH + trans,cis,cis,cis-2,13,16,19-docosatetraenoyl-CoA -> 13,16,19-docosatrienoyl-CoA + NADP+ | cytosol | 1.3.1.93 | TECR or TECRL | 10970790, 10970790
MAR02544 | EPA + O2 -> 5(S)-HpEPE | cytosol | 1.13.11.34 | ALOX5 | 10617998
MAR02545 | 5(S)-HEPE + H2O <-> 5(S)-HpEPE + 2 H+ | cytosol | - | - | 6330066
MAR02549 | 5(S)-HpEPE <-> H2O + leukotriene A5 | cytosol | - | - | 8847485
MAR02550 | H2O + leukotriene A5 -> 5,12-dihydroxy-(6E)-LTB5 | cytosol | - | - | 8847485
MAR02551 | H2O + leukotriene A5 <-> leukotriene B5 | cytosol | 3.3.2.6 | LTA4H | 6330066, 6096400
MAR02553 | H+ + leukotriene B5 + NADPH + O2 -> 20-hydroxy-LTB5 + H2O + NADP+ | cytosol | 1.14.13.30 | CYP4F11 or CYP4F22 or CYP4F2 or CYP4F8 or CYP4F3 | 8847485
MAR02552 | GSH + leukotriene A5 <-> leukotriene C5 | cytosol | 4.4.1.20 | LTC4S | 6096400, 6330066
MAR02556 | H2O + leukotriene C5 <-> glutamate + leukotriene D5 | cytosol | 2.3.2.2 | GGT5 or GGT1 or GGTLC2 or GGT7 or GGT6 or GGTLC3 | 6096400, 6330066
MAR02546 | 5(S)-HEPE + NADP+ <-> 5-oxo-EPE + H+ + NADPH | cytosol | 1.1.1.184 | DHRS4 or CBR1 or CBR3 | 8847485
MAR02548 | 5(S)-HEPE + NADP+ <-> 5-oxo-EPE + H+ + NADPH | peroxisome | 1.1.1.184 | DHRS4 or CBR1 or CBR3 | 8847485
MAR02555 | H+ + leukotriene B5 + NADPH + O2 -> 20-hydroxy-LTB5 + H2O + NADP+ | endoplasmic reticulum | 1.14.13.30 | CYP4F11 or CYP4F22 or CYP4F2 or CYP4F8 or CYP4F3 | 8847485
MAR02557 | EPA + O2 -> 15(R)-HpEPE | cytosol | 1.14.99.1 | PTGS2 or PTGS1 | 11034610
MAR02558 | 15(R)-HpEPE -> 15(S)-HpEPE | cytosol | - | - | -
MAR02559 | 15(S)-HEPE + H2O <-> 15(S)-HpEPE + 2 H+ | cytosol | - | - | 11034610
MAR02560 | 15(R)-HEPE + H2O <-> 15(R)-HpEPE + 2 H+ | cytosol | - | - | -
MAR02561 | 15(R)-HEPE + O2 -> 5(S),6(S)-epoxy-15(R)-HEPE + H2O | cytosol | 1.13.11.34 | ALOX5 | -
MAR02562 | 5(S),6(S)-epoxy-15(R)-HEPE + H2O -> 15-epi-lipoxin B5 | cytosol | 3.3.2.9, 3.3.2.10 | EPHX2 or EPHX1 | 11034610
MAR02563 | 5(S),6(S)-epoxy-15(R)-HEPE + H2O -> 15-epi-lipoxin A5 | cytosol | 3.3.2.9, 3.3.2.10 | EPHX2 or EPHX1 | 11034610
MAR02565 | EPA + O2 -> 5(S)-HpEPE | nucleus | 1.13.11.34 | ALOX5 | 10617998
MAR02566 | EPA + O2 -> 15(R)-HpEPE | nucleus | 1.14.99.1 | PTGS2 or PTGS1 | 11034610
MAR02567 | 15(R)-HEPE + H2O <-> 15(R)-HpEPE + 2 H+ | nucleus | - | - | -
MAR02568 | 15(R)-HEPE + O2 -> 5(S),6(S)-epoxy-15(R)-HEPE + H2O | nucleus | 1.13.11.34 | ALOX5 | 11034610
MAR02570 | EPA + O2 -> 15(R)-HpEPE | endoplasmic reticulum | 1.14.99.1 | PTGS2 or PTGS1 | 11034610
MAR02571 | 15(R)-HEPE + H2O <-> 15(R)-HpEPE + 2 H+ | endoplasmic reticulum | - | - | -
MAR02572 | 15(R)-HEPE + O2 -> 5(S),6(S)-epoxy-15(R)-HEPE + H2O | endoplasmic reticulum | 1.13.11.34 | ALOX5 | 11034610
MAR02573 | 5(S),6(S)-epoxy-15(R)-HEPE + H2O -> 15-epi-lipoxin A5 | endoplasmic reticulum | 3.3.2.9, 3.3.2.10 | EPHX2 or EPHX1 | 11034610
MAR02574 | 5(S),6(S)-epoxy-15(R)-HEPE + H2O -> 15-epi-lipoxin B5 | endoplasmic reticulum | 3.3.2.9, 3.3.2.10 | EPHX2 or EPHX1 | 11034610
MAR02576 | EPA + O2 -> 15(R)-HpEPE | peroxisome | 1.14.99.1 | PTGS2 or PTGS1 | 11034610
MAR02577 | 15(R)-HEPE + H2O <-> 15(R)-HpEPE + 2 H+ | peroxisome | - | - | -
MAR02578 | 15(R)-HEPE + O2 -> 5(S),6(S)-epoxy-15(R)-HEPE + H2O | peroxisome | 1.13.11.34 | ALOX5 | -
MAR02579 | 5(S),6(S)-epoxy-15(R)-HEPE + H2O -> 15-epi-lipoxin A5 | peroxisome | 3.3.2.9, 3.3.2.10 | EPHX2 or EPHX1 | 11034610
MAR02580 | 5(S),6(S)-epoxy-15(R)-HEPE + H2O -> 15-epi-lipoxin B5 | peroxisome | 3.3.2.9, 3.3.2.10 | EPHX2 or EPHX1 | 11034610
MAR02581 | EPA + H+ + NADPH + 2 O2 -> H2O + NADP+ + PGH3 | cytosol | 1.14.99.1 | PTGS2 or PTGS1 or TBCB | -
MAR02583 | PGH3 <-> prostaglandin E3 | cytosol | 5.3.99.3 | PTGES3 or PTGES2 or PTGES | 12234478
MAR02582 | EPA + H+ + NADPH + 2 O2 -> H2O + NADP+ + PGH3 | nucleus | 1.14.99.1 | PTGS2 or PTGS1 or TBCB | -
MAR02584 | PGH3 <-> prostaglandin E3 | nucleus | 5.3.99.3 | PTGES3 or PTGES2 or PTGES | 12234478
MAR02586 | (18R)-HEPE + O2 -> 5,6-epoxy,(18R)-HEPE + H2O | cytosol | 1.13.11.34 | ALOX5 | 11034610
MAR02587 | 5,12,18R-TriHEPE <-> 5,6-epoxy,(18R)-HEPE + H2O | cytosol | - | - | 11034610

Genes: FADS2, FADS1, FADS3, ELOVL5, ELOVL1, ELOVL4, ELOVL3, ELOVL7, ELOVL6, ELOVL2, HSD17B12, HACD3, HIGD2A, HACD1, HACD4, HACD2, TECR, TECRL, ACOX3, ACOX1, HADHA, EHHADH, ECI1, ECI2, ACAA1, HSD17B4, MYO5B, ALOX5, DHRS4, CBR1, CBR3, LTA4H, LTC4S, CYP4F11, CYP4F22, CYP4F2, CYP4F8, CYP4F3, GGT5, GGT1, GGTLC2, GGT7, GGT6, GGTLC3, PTGS2, PTGS1, EPHX2, EPHX1, TBCB, PTGES3, PTGES2, PTGES